# Propanoate metabolism - Corynebacterium diphtheriae HC02
KEGG pathway cde00640
Organism: Corynebacterium diphtheriae HC02 (Prokaryotes > Bacteria > Actinomycetota > Corynebacterium)
The steps and any description are KEGG's general ones. This genome's genes are matched to them by orthology.
Class: Metabolism > Carbohydrate metabolism

[Propanoyl-CoA metabolism, propanoyl-CoA => succinyl-CoA (module M00741, complete in this genome)]
1) Propanoyl-CoA => (S)-Methylmalonyl-CoA. ATP + Propanoyl-CoA + HCO3- <=> ADP + Orthophosphate + (S)-Methylmalonyl-CoA (R01859, EC 6.4.1.3). Catalysed by acetyl-CoA/propionyl-CoA/long-chain acyl-CoA carboxylase, biotin carboxylase, biotin carboxyl carrier protein: accBC (CDHC02_0595); propionyl-CoA/long-chain acyl-CoA carboxylase carboxyl transferase subunit: accD1 (CDHC02_0604), pccB1 (CDHC02_0606); acyl-CoA carboxylase epsilon subunit: CDHC02_0603.
2) (S)-Methylmalonyl-CoA <=> (R)-Methylmalonyl-CoA. (R)-Methylmalonyl-CoA <=> (S)-Methylmalonyl-CoA (R02765, EC 5.1.99.1). Catalysed by methylmalonyl-CoA/ethylmalonyl-CoA epimerase: CDHC02_0964.
3) (R)-Methylmalonyl-CoA <=> Succinyl-CoA (R00833, EC 5.4.99.2). Catalysed by methylmalonyl-CoA mutase: sbm (CDHC02_1180), CDHC02_1181.

[Further reactions]
(Z)-But-2-ene-1,2,3-tricarboxylate <=> (2S,3R)-3-Hydroxybutane-1,2,3-tricarboxylate. (2S,3R)-3-Hydroxybutane-1,2,3-tricarboxylate <=> (Z)-But-2-ene-1,2,3-tricarboxylate + H2O (R04425, EC 4.2.1.99). Catalysed by aconitate hydratase A / 2-methylisocitrate dehydratase: acn (CDHC02_1190).
Propanoyl phosphate <=> Propanoyl-CoA. Propanoyl-CoA + Orthophosphate <=> Propanoyl phosphate + CoA (R00921, EC 2.3.1.8). Catalysed by phosphate acetyltransferase: pta (CDHC02_1957).
2-Oxobutanoate <=> Propanoyl-CoA. 2-Oxobutanoate + CoA <=> Propanoyl-CoA + Formate (R06987, EC 2.3.1.54). Catalysed by formate C-acetyltransferase: pflB (CDHC02_0332).
Enzyme N6-(dihydrolipoyl)lysine => Enzyme N6-(lipoyl)lysine. Enzyme N6-(dihydrolipoyl)lysine + NAD+ <=> Enzyme N6-(lipoyl)lysine + NADH + H+ (R07618, EC 1.8.1.4). Catalysed by dihydrolipoyl dehydrogenase: lpd (CDHC02_0319).
Propanoate <=> Propanoyl phosphate. ATP + Propanoate <=> ADP + Propanoyl phosphate (R01353, EC 2.7.2.1). Catalysed by acetate kinase: ackA (CDHC02_1956).
Propenoyl-CoA => Propanoyl-CoA. Propanoyl-CoA + NADP+ <=> Propenoyl-CoA + NADPH + H+ (R00919, EC 1.3.1.-). Catalysed by acrylyl-CoA reductase (NADPH): CDHC02_1739.
Acetyl-CoA => Malonyl-CoA. ATP + Acetyl-CoA + HCO3- <=> ADP + Orthophosphate + Malonyl-CoA (R00742, EC 6.4.1.2). Catalysed by acetyl-CoA/propionyl-CoA/long-chain acyl-CoA carboxylase, biotin carboxylase, biotin carboxyl carrier protein: accBC.
Malonyl-CoA <=> Acetyl-CoA. Malonyl-CoA + Pyruvate <=> Acetyl-CoA + Oxaloacetate (R00353, EC 2.1.3.1). Catalysed by methylmalonyl-CoA carboxyltransferase 5S subunit: pycB (CDHC02_0677); methylmalonyl-CoA carboxyltransferase 12S subunit: accD2 (CDHC02_0678), CDHC02_0679; methylmalonyl-CoA carboxyltransferase 1.3S subunit: CDHC02_0680.
(S)-Methylmalonyl-CoA <=> Propanoyl-CoA. (S)-Methylmalonyl-CoA + Pyruvate <=> Propanoyl-CoA + Oxaloacetate (R00930, EC 2.1.3.1). Catalysed by methylmalonyl-CoA carboxyltransferase 5S subunit: pycB.
2-Hydroxybutanoic acid <=> 2-Oxobutanoate. 2-Hydroxybutanoic acid + NAD+ <=> 2-Oxobutanoate + NADH + H+ (R01000, EC 1.1.1.27). Catalysed by L-lactate dehydrogenase: ldh1 (CDHC02_0376), CDHC02_2116.

[Modules complete in this genome]
Propanoyl-CoA metabolism, propanoyl-CoA => succinyl-CoA (M00741)
